One carbon pool by folate in Gardnerella vaginalis
Subsystem of 2702.513 (emmamglass/bacterialvaginosis_interactions), a genome-scale metabolic model of Gardnerella vaginalis. It holds 7 reactions and 6 genes.
The model file names no subsystems; reactions are grouped by the subsystem or pathway that their identifiers have in BiGG, VMH, KEGG or MetaCyc, so a group may be only a fragment of its pathway.
Identifiers like gva:HMPREF0424_0600 are KEGG genes, often of other species, which seem to stand in for this genome's matching genes.

reaction | equation | compartment | EC | gene rule | PMID
rxn35246_c: Methenyltetrahydrofolate Cyclohydrolase | 10-Formyltetrahydrofolate + H+ <=> 5-10-Methenyltetrahydrofolate + H2O | cytosol | 3.5.4.9 | gva:HMPREF0424_0600 | -
rxn32777_c: Methylenetetrahydrofolate Dehydrogenase (Nadp+) | NADPH + 5-10-Methenyltetrahydrofolate <=> NADP + 5-10-Methylenetetrahydrofolate | cytosol | 1.5.1.5 | gva:HMPREF0424_0600 | -
rxn35346_c: 5-Methyltetrahydrofolate:Nad+ Oxidoreductase | NADH + H+ + 5-10-Methylenetetrahydrofolate <=> 5-Methyltetrahydrofolate + NAD | cytosol | 1.5.1.20 | gva:HMPREF0424_0933 | -
rxn31870_c: 5,10-methylenetetrahydrofolate reductase (FADH)-(NADP) | NADPH + H+ + 5-10-Methylenetetrahydrofolate <=> NADP + 5-Methyltetrahydrofolate | cytosol | 1.5.1.20 | gva:HMPREF0424_0933 | -
rxn35343_c: N2-Formyl-N1-(5-phospho-D-ribosyl)glycinamide formyltransferase | 2 H+ + Tetrahydrofolate + N-Formyl-GAR <=> GAR + H2O + 5-10-Methenyltetrahydrofolate | cytosol | 2.1.2.2 | gva:HMPREF0424_1029 | -
rxn30128_c: 10-Formyltetrahydrofolate:L-methionyl-tRNA N-formyltransferase | L-Methionyl-tRNA + 10-Formyltetrahydrofolate <=> N-Formylmethionyl-tRNA + H+ + Tetrahydrofolate | cytosol | 2.1.2.9 | thep:DYI95_004580 or tmr:Tmar_0918 | -
rxn31923_c: Formate--Tetrahydrofolate Ligase | Formate + ATP + Tetrahydrofolate <=> ADP + Phosphate + 10-Formyltetrahydrofolate | cytosol | 6.3.4.3 | gva:HMPREF0424_1261 | -

Genes: gva:HMPREF0424_0600, gva:HMPREF0424_1029, thep:DYI95_004580, tmr:Tmar_0918, gva:HMPREF0424_1261, gva:HMPREF0424_0933